# Cardiolipin Biosynthesis CL(18:1(11Z)/18:3(6Z,9Z,12Z)/18:3(6Z,9Z,12Z)/22:1(13Z)) (SMP0081824, PW082840)

Organism: Arabidopsis thaliana
Category: Metabolic

## Reactions and transport
1. NADH + Dihydroxyacetone phosphate + Hydrogen Ion => NAD + Glycerol 3-phosphate; enzyme: Glycerol-3-phosphate dehydrogenase [NAD(+)], chloroplastic (DHAPRD)
2. Glycerol 3-phosphate + cis-Vaccenoyl-CoA => Coenzyme A + LPA(18:1(11Z)/0:0); enzyme: glycerol-3-phosphate acyltransferase 1 (GPAT1)
3. gamma-Linolenoyl-CoA + LPA(18:1(11Z)/0:0) => Coenzyme A + PA(18:1(11Z)/18:3(6Z,9Z,12Z)); enzyme: 1-acyl-sn-glycerol-3-phosphate acyltransferase 3 (LPAT3)
4. Transport: PA(18:1(11Z)/18:3(6Z,9Z,12Z)) [Mitochondrial Outer Membrane] => PA(18:1(11Z)/18:3(6Z,9Z,12Z)) [Mitochondrial Inner Membrane]
5. PA(18:1(11Z)/18:3(6Z,9Z,12Z)) + Cytidine triphosphate => Pyrophosphate + CDP-DG(18:1(11Z)/18:3(6Z,9Z,12Z)); enzyme: Phosphatidate cytidylyltransferase 1 (CDS1); EC 2.7.7.41
6. CDP-DG(18:1(11Z)/18:3(6Z,9Z,12Z)) + Glycerol 3-phosphate => PGP(18:1(11Z)/18:3(6Z,9Z,12Z)) + Cytidine monophosphate; enzyme: CDP-diacylglycerol--glycerol-3-phosphate 3-phosphatidyltransferase 1, chloroplastic (PGP1); EC 2.7.8.5
7. PGP(18:1(11Z)/18:3(6Z,9Z,12Z)) + Water => PG(18:1(11Z)/18:3(6Z,9Z,12Z)) + Phosphate; enzyme: Putative dual specificity protein phosphatase DSP8 (AT2G35680)
8. PG(18:1(11Z)/18:3(6Z,9Z,12Z)) + CDP-DG(18:3(6Z,9Z,12Z)/22:1(13Z)) => CL(18:1(11Z)/18:3(6Z,9Z,12Z)/18:3(6Z,9Z,12Z)/22:1(13Z)) + Cytidine monophosphate; enzyme: Cardiolipin synthase (CMP-forming), mitochondrial (CLS)

## Linked pathways
Glycolysis via Dihydroxyacetone phosphate

## Proteins
Cardiolipin synthase (CMP-forming), mitochondrial (CLS, Q93YW7); Phosphatidate cytidylyltransferase 1 (CDS1, O04928); 1-acyl-sn-glycerol-3-phosphate acyltransferase 3 (LPAT3, Q9SYC8); Putative dual specificity protein phosphatase DSP8 (AT2G35680, Q9ZQP1); glycerol-3-phosphate acyltransferase 1 (GPAT1, Q9SHJ5); CDP-diacylglycerol--glycerol-3-phosphate 3-phosphatidyltransferase 1, chloroplastic (PGP1, O80952); Glycerol-3-phosphate dehydrogenase [NAD(+)] 1, chloroplastic (DHAPRD, Q9SCX9)

## Metabolites
CDP-DG(18:1(11Z)/18:3(6Z,9Z,12Z)); CDP-DG(18:3(6Z,9Z,12Z)/22:1(13Z)); CL(18:1(11Z)/18:3(6Z,9Z,12Z)/18:3(6Z,9Z,12Z)/22:1(13Z)); Coenzyme A; Cytidine monophosphate; Cytidine triphosphate; Dihydroxyacetone phosphate; Glycerol 3-phosphate; Hydrogen Ion; LPA(18:1(11Z)/0:0); NAD; NADH; PA(18:1(11Z)/18:3(6Z,9Z,12Z)); PG(18:1(11Z)/18:3(6Z,9Z,12Z)); PGP(18:1(11Z)/18:3(6Z,9Z,12Z)); Phosphate; Pyrophosphate; Water; cis-Vaccenoyl-CoA; gamma-Linolenoyl-CoA

## Summary
Cardiolipin (CL) is an important component of the inner mitochondrial membrane, and it is essential for the optimal function of numerous enzymes that are involved in mitochondrial energy metabolism (Wikipedia). Cardiolipin biosynthesis occurs mainly in the mitochondria. All membrane-localized enzymes are coloured dark green in the image. First, dihydroxyacetone phosphate (or glycerone phosphate) from glycolysis is used by the chloroplastic enzyme glycerol-3-phosphate dehydrogenase [NAD(+)] to synthesize sn-glycerol 3-phosphate. Second, the mitochondrial enzyme glycerol-3-phosphate acyltransferase esterifies an acyl-group to the sn-1 position of sn-glycerol 3-phosphate to form 1-acyl-sn-glycerol 3-phosphate (lysophosphatidic acid or LPA). Third, the enzyme 1-acyl-sn-glycerol-3-phosphate acyltransferase converts LPA into phosphatidic acid (PA or 1,2-diacyl-sn-glycerol 3-phosphate) by esterifying an acyl-group to the sn-2 position of the glycerol backbone. PA is then transferred to the inner mitochondrial membrane to continue cardiolipin synthesis. Fourth, magnesium-dependent phosphatidate cytidylyltransferase catalyzes the conversion of PA into CDP-diacylglycerol. Fifth, CDP-diacylglycerol--glycerol-3-phosphate 3-phosphatidyltransferase synthesizes phosphatidylglycerophosphate (PGP). Sixth, phosphatidylglycerophosphatase and protein-tyrosine phosphatase dephosphorylates PGP to form phosphatidylglycerol (PG). Last, cardiolipin synthase catalyzes the synthesis of cardiolipin by transferring a phosphatidyl group from a second CDP-diacylglycerol to PG. It requires a divalent metal cation cofactor.